One subsystem of Rhizobium leguminosarum 3841 bacteroid (CarolinSchulte/bacteroid-metabolism), a genome-scale metabolic model of Rhizobium leguminosarum: 32 reactions and 33 genes.

reaction | equation | compartment | EC | gene rule | PMID
H2O diffusion | H2O [extracellular_0] <=> H2O [cytosol_0] | several | - | - | -
CO2 diffusion | CO2 [extracellular_0] <=> CO2 [cytosol_0] | several | - | - | -
O2 diffusion | O2 [extracellular_0] <=> O2 [cytosol_0] | several | - | - | -
sucrose transport via ABC transporter | H2O [cytosol_0] + ATP [cytosol_0] + Sucrose [extracellular_0] => ADP [cytosol_0] + Phosphate [cytosol_0] + H+ [cytosol_0] + Sucrose [cytosol_0] | several | - | (RL_RS33110 and RL_RS33120 and RL_RS33125 and RL_RS33115) or (RL_RS03915 and RL_RS03925 and RL_RS03910 and RL_RS03905) | -
inorganic phosphate transport via ABC transporter | H2O [cytosol_0] + ATP [cytosol_0] + Phosphate [extracellular_0] => ADP [cytosol_0] + 2 Phosphate [cytosol_0] + H+ [cytosol_0] | several | 3.6.3.27 | RL_RS02850 and RL_RS02855 and RL_RS02860 and RL_RS02865 | -
L-glutamate transport via ABC transporter | H2O [cytosol_0] + ATP [cytosol_0] + L-Glutamate [extracellular_0] => ADP [cytosol_0] + Phosphate [cytosol_0] + L-Glutamate [cytosol_0] + H+ [cytosol_0] | several | 3.6.3.21 | ((RL_RS18225 or RL_RS19315) and RL_RS19325 and RL_RS19330 and RL_RS19335 and RL_RS19340) or (RL_RS11425 and RL_RS11410 and RL_RS11415 and RL_RS11420) | -
glycine transport via ABC transporter | H2O [cytosol_0] + ATP [cytosol_0] + Glycine [extracellular_0] => ADP [cytosol_0] + Phosphate [cytosol_0] + Glycine [cytosol_0] + H+ [cytosol_0] | several | 3.6.3.21 | - | -
L-alanine transport via ABC transporter | H2O [cytosol_0] + ATP [cytosol_0] + L-Alanine [extracellular_0] => ADP [cytosol_0] + Phosphate [cytosol_0] + L-Alanine [cytosol_0] + H+ [cytosol_0] | several | 3.6.3.22 | ((RL_RS18225 or RL_RS19315) and RL_RS19325 and RL_RS19330 and RL_RS19335 and RL_RS19340) or (RL_RS11425 and RL_RS11410 and RL_RS11415 and RL_RS11420) | -
L-lysine transport via ABC transporter | H2O [cytosol_0] + ATP [cytosol_0] + L-Lysine [extracellular_0] => ADP [cytosol_0] + Phosphate [cytosol_0] + L-Lysine [cytosol_0] + H+ [cytosol_0] | several | 3.6.3.21 | - | -
L-aspartate transport via ABC transporter | H2O [cytosol_0] + ATP [cytosol_0] + L-Aspartate [extracellular_0] => ADP [cytosol_0] + Phosphate [cytosol_0] + L-Aspartate [cytosol_0] + H+ [cytosol_0] | several | 3.6.3.21 | ((RL_RS18225 or RL_RS19315) and RL_RS19325 and RL_RS19330 and RL_RS19335 and RL_RS19340) or (RL_RS11425 and RL_RS11410 and RL_RS11415 and RL_RS11420) | -
L-arginine transport via ABC transporter | H2O [cytosol_0] + ATP [cytosol_0] + L-Arginine [extracellular_0] => ADP [cytosol_0] + Phosphate [cytosol_0] + L-Arginine [cytosol_0] + H+ [cytosol_0] | several | 3.6.3.21 | ((RL_RS18225 or RL_RS19315) and RL_RS19325 and RL_RS19330 and RL_RS19335 and RL_RS19340) or (RL_RS11425 and RL_RS11410 and RL_RS11415 and RL_RS11420) | -
L-glutamine transport via ABC transporter | H2O [cytosol_0] + ATP [cytosol_0] + L-Glutamine [extracellular_0] => ADP [cytosol_0] + Phosphate [cytosol_0] + L-Glutamine [cytosol_0] + H+ [cytosol_0] | several | 3.6.3.21 | - | -
L-serine transport via ABC transporter | H2O [cytosol_0] + ATP [cytosol_0] + L-Serine [extracellular_0] => ADP [cytosol_0] + Phosphate [cytosol_0] + L-Serine [cytosol_0] + H+ [cytosol_0] | several | 3.6.3.21 | (RL_RS18225 or RL_RS19315) and RL_RS19325 and RL_RS19330 and RL_RS19335 and RL_RS19340 | -
L-methionine transport via ABC transporter | H2O [cytosol_0] + ATP [cytosol_0] + L-Methionine [extracellular_0] => ADP [cytosol_0] + Phosphate [cytosol_0] + L-Methionine [cytosol_0] + H+ [cytosol_0] | several | 3.6.3.22 | ((RL_RS18225 or RL_RS19315) and RL_RS19325 and RL_RS19330 and RL_RS19335 and RL_RS19340) or (RL_RS11425 and RL_RS11410 and RL_RS11415 and RL_RS11420) | -
L-tryptophan transport via ABC transporter | H2O [cytosol_0] + ATP [cytosol_0] + L-Tryptophan [extracellular_0] => ADP [cytosol_0] + Phosphate [cytosol_0] + L-Tryptophan [cytosol_0] + H+ [cytosol_0] | several | - | - | -
L-phenylalanine transport via ABC transporter | H2O [cytosol_0] + ATP [cytosol_0] + L-Phenylalanine [extracellular_0] => ADP [cytosol_0] + Phosphate [cytosol_0] + L-Phenylalanine [cytosol_0] + H+ [cytosol_0] | several | - | - | -
L-tyrosine transport via ABC transporter | H2O [cytosol_0] + ATP [cytosol_0] + L-Tyrosine [extracellular_0] => ADP [cytosol_0] + Phosphate [cytosol_0] + H+ [cytosol_0] + L-Tyrosine [cytosol_0] | several | - | - | -
L-cysteine transport via ABC transporter | H2O [cytosol_0] + ATP [cytosol_0] + L-Cysteine [extracellular_0] => ADP [cytosol_0] + Phosphate [cytosol_0] + H+ [cytosol_0] + L-Cysteine [cytosol_0] | several | 3.6.3.21 | - | -
L-leucine transport via ABC transporter | H2O [cytosol_0] + ATP [cytosol_0] + L-Leucine [extracellular_0] => ADP [cytosol_0] + Phosphate [cytosol_0] + H+ [cytosol_0] + L-Leucine [cytosol_0] | several | 3.6.3.22 | ((RL_RS18225 or RL_RS19315) and RL_RS19325 and RL_RS19330 and RL_RS19335 and RL_RS19340) or (RL_RS11425 and RL_RS11410 and RL_RS11415 and RL_RS11420) | -
L-histidine transport via ABC transporter | H2O [cytosol_0] + ATP [cytosol_0] + L-Histidine [extracellular_0] => ADP [cytosol_0] + Phosphate [cytosol_0] + H+ [cytosol_0] + L-Histidine [cytosol_0] | several | 3.6.3.21 | ((RL_RS18225 or RL_RS19315) and RL_RS19325 and RL_RS19330 and RL_RS19335 and RL_RS19340) or (RL_RS11425 and RL_RS11410 and RL_RS11415 and RL_RS11420) | -
L-proline transport via ABC transporter | H2O [cytosol_0] + ATP [cytosol_0] + L-Proline [extracellular_0] => ADP [cytosol_0] + Phosphate [cytosol_0] + H+ [cytosol_0] + L-Proline [cytosol_0] | several | 3.6.3.22 | - | -
L-valine transport via ABC transporter | H2O [cytosol_0] + ATP [cytosol_0] + L-Valine [extracellular_0] => ADP [cytosol_0] + Phosphate [cytosol_0] + H+ [cytosol_0] + L-Valine [cytosol_0] | several | 3.6.3.22 | ((RL_RS18225 or RL_RS19315) and RL_RS19325 and RL_RS19330 and RL_RS19335 and RL_RS19340) or (RL_RS11425 and RL_RS11410 and RL_RS11415 and RL_RS11420) | -
L-threonine transport via ABC transporter | H2O [cytosol_0] + ATP [cytosol_0] + L-Threonine [extracellular_0] => ADP [cytosol_0] + Phosphate [cytosol_0] + H+ [cytosol_0] + L-Threonine [cytosol_0] | several | 3.6.3.21 | ((RL_RS18225 or RL_RS19315) and RL_RS19325 and RL_RS19330 and RL_RS19335 and RL_RS19340) or (RL_RS11425 and RL_RS11410 and RL_RS11415 and RL_RS11420) | -
L-isoleucine transport via ABC transporter | H2O [cytosol_0] + ATP [cytosol_0] + L-Isoleucine [extracellular_0] => ADP [cytosol_0] + Phosphate [cytosol_0] + H+ [cytosol_0] + L-Isoleucine [cytosol_0] | several | 3.6.3.22 | ((RL_RS18225 or RL_RS19315) and RL_RS19325 and RL_RS19330 and RL_RS19335 and RL_RS19340) or (RL_RS11425 and RL_RS11410 and RL_RS11415 and RL_RS11420) | -
homoserine transport via ABC transporter | H2O [cytosol_0] + ATP [cytosol_0] + L-Homoserine [extracellular_0] => ADP [cytosol_0] + Phosphate [cytosol_0] + H+ [cytosol_0] + L-Homoserine [cytosol_0] | several | - | RL_RS25575 and RL_RS25580 and RL_RS25585 and RL_RS25590 | -
GABA transport via ABC transporter | H2O [cytosol_0] + ATP [cytosol_0] + GABA [extracellular_0] => ADP [cytosol_0] + Phosphate [cytosol_0] + H+ [cytosol_0] + GABA [cytosol_0] | several | - | (RL_RS18225 or RL_RS19315) and RL_RS19325 and RL_RS19330 and RL_RS19335 and RL_RS19340 | -
sulfate transport via ABC transporter | H2O [cytosol_0] + ATP [cytosol_0] + Sulfate [extracellular_0] => ADP [cytosol_0] + Phosphate [cytosol_0] + Sulfate [cytosol_0] + H+ [cytosol_0] | several | 3.6.3.25 | RL_RS31640 and RL_RS31630 and RL_RS31645 and RL_RS31635 | -
diffusion of fixed NH3 | NH3 [cytosol_0] <=> NH3 [extracellular_0] | several | - | - | -
diffusion of N2 gas | N2 [extracellular_0] <=> N2 [cytosol_0] | several | - | - | -
H2 gas diffusion | H2 [extracellular_0] <=> H2 [cytosol_0] | several | - | - | -
L-malate transport via proton symport | 2 H+ [extracellular_0] + L-Malate [extracellular_0] <=> 2 H+ [cytosol_0] + L-Malate [cytosol_0] | several | - | RL_RS17640 and RL_RS17645 and RL_RS17650 | -
succinate transport via proton symport | Succinate [extracellular_0] + 2 H+ [extracellular_0] <=> Succinate [cytosol_0] + 2 H+ [cytosol_0] | several | - | RL_RS17640 and RL_RS17645 and RL_RS17650 | -

Subsystem: Transport reactions